Pathway: Tyrosine metabolism - Pseudonocardia sp. AL041005-10
KEGG pathway psea00350
Organism: Pseudonocardia sp. AL041005-10 (Prokaryotes > Bacteria > Actinomycetota > Pseudonocardia)
Genes are placed on KEGG's reference pathway by orthology. The organism may not use every step.
Class: Metabolism > Amino acid metabolism

Reactions:
  L-Tyrosine <=> 3-(4-Hydroxyphenyl)pyruvate. L-Tyrosine + 2-Oxoglutarate <=> 3-(4-Hydroxyphenyl)pyruvate + L-Glutamate (R00734, EC 2.6.1.9). Catalysed by histidinol-phosphate aminotransferase: WY02_17355, WY02_27400, WY02_27905.
  3-(4-Hydroxyphenyl)pyruvate => Homogentisate. 3-(4-Hydroxyphenyl)pyruvate + Oxygen <=> Homogentisate + CO2 (R02521, EC 1.13.11.27). Catalysed by 4-hydroxyphenylpyruvate dioxygenase: WY02_14185.
  4-Fumarylacetoacetate => Acetoacetate + Fumarate. Acetoacetate + Fumarate <=> 4-Fumarylacetoacetate + H2O (R01364, EC 3.7.1.2). Catalysed by fumarylacetoacetase: WY02_19440.
  3,4-Dihydroxy-L-phenylalanine => Dopamine. 3,4-Dihydroxy-L-phenylalanine <=> Dopamine + CO2 (R02080, EC 4.1.1.28). Catalysed by aromatic-L-amino-acid/L-tryptophan decarboxylase: WY02_04890.
  L-Tyrosine => Tyramine. L-Tyrosine <=> Tyramine + CO2 (R00736, EC 4.1.1.28). Catalysed by aromatic-L-amino-acid/L-tryptophan decarboxylase: WY02_04890.
  Maleylpyruvate <=> 3-Fumarylpyruvate (R03868, EC 5.2.1.4). Catalysed by maleylpyruvate isomerase: WY02_06160.
  3-Fumarylpyruvate => Pyruvate + Fumarate. 3-Fumarylpyruvate + H2O <=> Fumarate + Pyruvate (R01085, EC 3.7.1.5). Catalysed by acylpyruvate hydrolase: WY02_06165.
  4-Hydroxyphenylacetate => 3,4-Dihydroxyphenylacetate. 4-Hydroxyphenylacetate + Oxygen + NADH + H+ <=> 3,4-Dihydroxyphenylacetate + NAD+ + H2O (R02698, EC 1.14.14.9). Catalysed by 4-hydroxyphenylacetate 3-monooxygenase: WY02_09470.
  2,4-Dihydroxyhept-2-enedioate => Succinate semialdehyde. Succinate semialdehyde + Pyruvate <=> 2,4-Dihydroxyhept-2-enedioate (R01647, EC 4.1.2.52). Catalysed by 4-hydroxy-2-oxoheptanedioate aldolase: WY02_28295, WY02_01850.
  Succinate semialdehyde => Succinate. Succinate semialdehyde + NAD+ + H2O <=> Succinate + NADH + H+ (R00713, EC 1.2.1.16). Catalysed by succinate-semialdehyde dehydrogenase / glutarate-semialdehyde dehydrogenase: WY02_02810, WY02_10275.
  Succinate semialdehyde => Succinate. Succinate semialdehyde + NADP+ + H2O <=> Succinate + NADPH + H+ (R00714, EC 1.2.1.16, 1.2.1.79). Catalysed by succinate-semialdehyde dehydrogenase / glutarate-semialdehyde dehydrogenase: WY02_02810, WY02_10275.
  3-Hydroxyphenylacetate => 3,4-Dihydroxyphenylacetate. 3-Hydroxyphenylacetate + Oxygen + NADH + H+ <=> 3,4-Dihydroxyphenylacetate + NAD+ + H2O (R03299, EC 1.14.14.9). Catalysed by 4-hydroxyphenylacetate 3-monooxygenase: WY02_09470.
  3,4-Dihydroxyphenylethyleneglycol <=> 3,4-Dihydroxymandelaldehyde. 3,4-Dihydroxyphenylethyleneglycol + NAD+ <=> 3,4-Dihydroxymandelaldehyde + NADH + H+ (R04880, EC 1.1.1.1). Catalysed by S-(hydroxymethyl)glutathione dehydrogenase / alcohol dehydrogenase: WY02_26205; alcohol dehydrogenase, propanol-preferring: WY02_26465.
